EMBL GEMs Sediminibacterium salmoneum NBRC 103935: Nucleotide Salvage Pathway
Organism: Sediminibacterium salmoneum NBRC 103935
81 reactions and 39 genes.
The model file names no subsystems; reactions are grouped by the subsystem or pathway that their identifiers have in BiGG, VMH, KEGG or MetaCyc, so a group may be only a fragment of its pathway.

1. Adenylate kinase, EC 2.7.4.3
   AMP + ATP ⇌ 2 ADP  (cytosol)
   Genes: WP_026764662.1

2. Adentylate kinase (GTP), EC 2.7.4.4
   AMP + GTP ⇌ ADP + GDP  (cytosol)
   Genes: WP_026750750.1 or WP_026764662.1

3. AMP nucleosidase, EC 3.2.2.4
   AMP + H2O → Adenine + Alpha-D-Ribose 5-phosphate  (cytosol)
   Genes: WP_026763112.1

4. Adenine deaminase, EC 3.5.4.2
   Adenine + H+ + H2O → Hypoxanthine + Ammonium  (cytosol)
   Genes: WP_026751050.1 or WP_026764129.1 or WP_026764539.1

5. Hypoxanthine phosphoribosyltransferase (Hypoxanthine), EC 2.4.2.8
   Hypoxanthine + 5-Phospho-alpha-D-ribose 1-diphosphate → IMP + Diphosphate  (cytosol)
   Genes: WP_026763895.1

6. 5'-nucleotidase (IMP), EC 3.1.3.5
   H2O + IMP → Inosine + Phosphate  (cytosol)
   Genes: WP_051417220.1

7. Insosine kinase, EC 2.7.1.73
   ATP + Inosine → ADP + H+ + IMP  (cytosol)

8. Purine-nucleoside phosphorylase (Inosine), EC 2.4.2.15
   Inosine + Phosphate ⇌ Hypoxanthine + Alpha-D-Ribose 1-phosphate  (cytosol)

9. Purine-nucleoside phosphorylase (Deoxyinosine), EC 2.4.2.4
   Deoxyinosine + Phosphate ⇌ 2-Deoxy-D-ribose 1-phosphate + Hypoxanthine  (cytosol)

10. Purine-nucleoside phosphorylase (Deoxyadenosine), EC 2.4.2.1
   Deoxyadenosine + Phosphate ⇌ 2-Deoxy-D-ribose 1-phosphate + Adenine  (cytosol)

11. Pyrimidine-nucleoside phosphorylase (uracil), EC 2.4.2.3
   Phosphate + Uridine ⇌ Alpha-D-Ribose 1-phosphate + Uracil  (cytosol)

12. Uracil phosphoribosyltransferase, EC 2.4.2.9
   5-Phospho-alpha-D-ribose 1-diphosphate + Uracil → Diphosphate + UMP  (cytosol)
   Genes: WP_026763417.1 or WP_026763582.1 or WP_026764234.1

13. 5'-nucleotidase (UMP), EC 3.1.3.5
   H2O + UMP → Phosphate + Uridine  (cytosol)
   Genes: WP_026764737.1 or WP_051417219.1 or WP_051417220.1

14. UMP kinase, EC 2.7.4.4
   ATP + UMP ⇌ ADP + UDP  (cytosol)
   Genes: WP_026763055.1 or WP_026764695.1

15. Ap4A synthetase, EC 2.7.7
   2 ATP + H+ → P1,P4-Bis(5'-adenosyl) tetraphosphate + Diphosphate  (cytosol)
   Genes: WP_026764487.1

16. Ap4A hydrolase, EC 3.6.1.41
   P1,P4-Bis(5'-adenosyl) tetraphosphate + H2O → 2 ADP + 2 H+  (cytosol)

17. ATP amine hydrolysis (spontaneous), EC 3.5.4.18
   ATP + H+ + H2O → ITP + Ammonium  (cytosol)
   Genes: none (spontaneous)

18. Adentylate kinase (ITP)
   AMP + ITP ⇌ ADP + IDP  (cytosol)
   Genes: WP_026764662.1

19. Nucleoside-triphosphatase (ITP), EC 3.6.1.5
   H2O + ITP → H+ + IDP + Phosphate  (cytosol)
   Genes: WP_026764241.1

20. Nucleoside triphosphate pyrophosphorylase (itp), EC 3.6.1.8
   H2O + ITP → H+ + IMP + Diphosphate  (cytosol)
   Genes: WP_026763791.1 or WP_037351679.1

21. Cytidylate kinase (CMP), EC 2.7.4.25
   ATP + CMP ⇌ ADP + CDP  (cytosol)
   Genes: WP_026763055.1

22. Nucleoside-diphosphate kinase (ATP:CDP), EC 2.7.4.6
   ATP + CDP ⇌ ADP + CTP  (cytosol)
   Genes: WP_026763591.1

23. Nucleoside-triphosphatase (CTP), EC 3.6.1.5
   CTP + H2O → CDP + H+ + Phosphate  (cytosol)
   Genes: WP_026764241.1

24. Ribonucleoside-diphosphate reductase (CDP), EC 1.17.4.1
   CDP + Reduced thioredoxin → DCDP + H2O + Oxidized thioredoxin  (cytosol)
   Genes: WP_026763532.1 or WP_026765077.1

25. Cytidylate kinase (dCMP), EC 2.7.4.25
   ATP + DCMP ⇌ ADP + DCDP  (cytosol)
   Genes: WP_026763055.1

26. Nucleoside-diphosphate kinase (ATP:dCDP), EC 2.7.4.6
   ATP + DCDP ⇌ ADP + DCTP  (cytosol)
   Genes: WP_026763591.1

27. DCTP deaminase, EC 3.5.4.13
   DCTP + H+ + H2O → DUTP + Ammonium  (cytosol)
   Genes: WP_026763469.1

28. DUTP diphosphatase, EC 3.6.1.23
   DUTP + H2O → DUMP + H+ + Diphosphate  (cytosol)
   Genes: WP_026763791.1 or WP_026764036.1

29. 5'-nucleotidase (dUMP), EC 3.1.3.89
   DUMP + H2O → Deoxyuridine + Phosphate  (cytosol)
   Genes: WP_026764737.1 or WP_051417219.1

30. Deoxyuridine kinase (ATP:Deoxyuridine), EC 2.7.1.21
   ATP + Deoxyuridine → ADP + DUMP + H+  (cytosol)

31. Thymidylate synthase, EC 2.1.1.45
   DUMP + 5,10-Methylenetetrahydrofolate → 7,8-Dihydrofolate + DTMP  (cytosol)
   Genes: WP_026763029.1

32. DTMP kinase, EC 2.7.4.9
   ATP + DTMP ⇌ ADP + DTDP  (cytosol)

33. Nucleoside-diphosphate kinase (ATP:dTDP), EC 2.7.4.6
   ATP + DTDP ⇌ ADP + DTTP  (cytosol)
   Genes: WP_026763591.1

34. Nucleoside triphosphate pyrophosphorylase (dttp), EC 3.6.1.19
   DTTP + H2O → DTMP + H+ + Diphosphate  (cytosol)
   Genes: WP_026763791.1

35. 5'-nucleotidase (dTMP), EC 3.1.3.89
   DTMP + H2O → Phosphate + Thymidine  (cytosol)
   Genes: WP_026764737.1 or WP_051417219.1

36. Thymidine kinase (ATP:thymidine), EC 2.7.1.21
   ATP + Thymidine → ADP + DTMP + H+  (cytosol)

37. Uridylate kinase (dUMP), EC 2.7.4.9
   ATP + DUMP ⇌ ADP + DUDP  (cytosol)
   Genes: WP_026763055.1

38. Nucleoside-diphosphate kinase (ATP:dUDP), EC 2.7.4.6
   ATP + DUDP ⇌ ADP + DUTP  (cytosol)
   Genes: WP_026763591.1

39. Nucleoside triphosphate pyrophosphorylase (dctp), EC 3.6.1.65
   DCTP + H2O → DCMP + H+ + Diphosphate  (cytosol)
   Genes: WP_026763791.1

40. 5'-nucleotidase (dCMP), EC 3.1.3.89
   DCMP + H2O → Deoxycytidine + Phosphate  (cytosol)
   Genes: WP_051417219.1

41. Deoxycytidine deaminase, EC 3.5.4.5
   Deoxycytidine + H+ + H2O → Deoxyuridine + Ammonium  (cytosol)
   Genes: WP_026763178.1

42. Nucleoside triphosphate pyrophosphorylase (ctp), EC 3.6.1.8
   CTP + H2O → CMP + H+ + Diphosphate  (cytosol)
   Genes: WP_026763791.1

43. Ribonucleoside triphosphate reductase  CTP, EC 1.17.4.2
   CTP + Reduced thioredoxin → DCTP + H2O + Oxidized thioredoxin  (cytosol)
   Genes: WP_026763013.1

44. Diguanylate cyclase
   2 GTP → 2 Diphosphate + Cyclic diguanosine monophosphate  (cytosol)
   Genes: WP_026763146.1 or WP_026763168.1 or WP_026764111.1 or WP_026764417.1 or WP_026764649.1 or WP_026764814.1

45. GTP amine hydrolysis (spontaneous)
   GTP + H+ + H2O → Ammonium + XTP  (cytosol)
   Genes: none (spontaneous)

46. Nucleoside triphosphate pyrophosphorylase (xtp), EC 3.6.1.66
   H2O + XTP → H+ + Diphosphate + Xanthosine 5'-phosphate  (cytosol)
   Genes: WP_037351679.1

47. 5'-nucleotidase (XMP), EC 3.1.3.5
   H2O + Xanthosine 5'-phosphate → Phosphate + Xanthosine  (cytosol)
   Genes: WP_051417219.1 or WP_051417220.1

48. Guanine phosphoribosyltransferase, EC 2.4.2.8
   Guanine + 5-Phospho-alpha-D-ribose 1-diphosphate → GMP + Diphosphate  (cytosol)
   Genes: WP_026763895.1

49. Guanylate kinase (GMP:ATP), EC 2.7.4.8
   ATP + GMP ⇌ ADP + GDP  (cytosol)
   Genes: WP_026750750.1

50. 5'-nucleotidase (GMP), EC 3.1.3.5
   GMP + H2O → Guanosine + Phosphate  (cytosol)
   Genes: WP_051417219.1 or WP_051417220.1

51. Linear diguanylate phosphodiesterase
   H2O + 5-Phosphoguanylyl(3->5)guanosine → 2 GMP + H+  (cytosol)

52. Nucleoside-diphosphate kinase (ATP:GDP), EC 2.7.4.6
   ATP + GDP ⇌ ADP + GTP  (cytosol)
   Genes: WP_026763591.1

53. Nucleoside-diphosphate kinase (ATP:UDP), EC 2.7.4.6
   ATP + UDP ⇌ ADP + UTP  (cytosol)
   Genes: WP_026763591.1

54. Nucleoside triphosphate pyrophosphorylase (utp), EC 3.6.1.8
   H2O + UTP → H+ + Diphosphate + UMP  (cytosol)
   Genes: WP_026763791.1

55. Ribonucleoside triphosphate reductase  UTP, EC 1.17.4.2
   Reduced thioredoxin + UTP → DUTP + H2O + Oxidized thioredoxin  (cytosol)
   Genes: WP_026763013.1

56. Nicotinate-nucleotide adenylyltransferase, EC 2.7.7.18
   ATP + H+ + Nicotinate D-ribonucleotide ⇌ Deamino-NAD+ + Diphosphate  (cytosol)
   Genes: WP_026764544.1

57. 5'-nucleotidase (CMP), EC 3.1.3.91
   CMP + H2O → Cytidine + Phosphate  (cytosol)
   Genes: WP_037351492.1 or WP_051417219.1 or WP_051417220.1

58. Cytidine deaminase, EC 3.5.4.5
   Cytidine + H+ + H2O → Ammonium + Uridine  (cytosol)
   Genes: WP_026763178.1

59. 5'-nucleotidase (AMP), EC 3.1.3.5
   AMP + H2O → Adenosine + Phosphate  (cytosol)
   Genes: WP_037351492.1 or WP_051417219.1 or WP_051417220.1

60. Adenosine deaminase, EC 3.5.4.4
   Adenosine + H+ + H2O → Inosine + Ammonium  (cytosol)
   Genes: WP_051417420.1

61. Adenosine kinase, EC 2.7.1.74
   Adenosine + ATP → ADP + AMP + H+  (cytosol)
   Genes: WP_026750892.1 or WP_026751440.1 or WP_026764662.1

62. Nucleoside-triphosphatase (GTP), EC 3.6.5.6
   GTP + H2O → GDP + H+ + Phosphate  (cytosol)
   Genes: WP_026764241.1

63. Nucleoside triphosphate pyrophosphorylase (gtp), EC 3.6.1.8
   GTP + H2O → GMP + H+ + Diphosphate  (cytosol)
   Genes: WP_026763791.1 or WP_051417123.1

64. Nucleoside triphosphate pyrophosphorylase (atp), EC 3.6.1.8
   ATP + H2O → AMP + H+ + Diphosphate  (cytosol)
   Genes: WP_026763791.1

65. Ribonucleoside-diphosphate reductase (ADP), EC 1.17.4.1
   ADP + Reduced thioredoxin → DADP + H2O + Oxidized thioredoxin  (cytosol)
   Genes: WP_026763532.1 or WP_026765077.1

66. Deoxyadenylate kinase, EC 2.7.4.3
   ATP + DAMP ⇌ ADP + DADP  (cytosol)
   Genes: WP_026764662.1

67. Nucleoside-diphosphate kinase (ATP:dADP), EC 2.7.4.6
   ATP + DADP ⇌ ADP + DATP  (cytosol)
   Genes: WP_026763591.1

68. DATP amine hydrolysis (spontaneous)
   DATP + H+ + H2O → DITP + Ammonium  (cytosol)
   Genes: none (spontaneous)

69. Nucleoside triphosphate pyrophosphorylase (ditp), EC 3.6.1.66
   DITP + H2O → DIMP + H+ + Diphosphate  (cytosol)
   Genes: WP_026763791.1 or WP_037351679.1

70. 5'-nucleotidase (dIMP)
   DIMP + H2O → Deoxyinosine + Phosphate  (cytosol)

71. Nucleoside triphosphate pyrophosphorylase (datp), EC 3.6.1.19
   DATP + H2O → DAMP + H+ + Diphosphate  (cytosol)
   Genes: WP_026763791.1

72. 5'-nucleotidase (dAMP), EC 3.1.3.89
   DAMP + H2O → Deoxyadenosine + Phosphate  (cytosol)
   Genes: WP_051417219.1

73. Deoxyadenosine deaminase, EC 3.5.4.4
   Deoxyadenosine + H+ + H2O → Deoxyinosine + Ammonium  (cytosol)
   Genes: WP_051417420.1

74. Ribonucleoside-diphosphate reductase (GDP), EC 1.17.4.1
   GDP + Reduced thioredoxin → DGDP + H2O + Oxidized thioredoxin  (cytosol)
   Genes: WP_026763532.1 or WP_026765077.1

75. Deoxyguanylate kinase (dGMP:ATP), EC 2.7.4.8
   ATP + DGMP ⇌ ADP + DGDP  (cytosol)
   Genes: WP_026750750.1

76. Nucleoside-diphosphate kinase (ATP:dGDP), EC 2.7.4.6
   ATP + DGDP ⇌ ADP + DGTP  (cytosol)
   Genes: WP_026763591.1

77. Nucleoside triphosphate pyrophosphorylase (dgtp), EC 3.6.1.19
   DGTP + H2O → DGMP + H+ + Diphosphate  (cytosol)
   Genes: WP_026763791.1 or WP_051417123.1

78. 5'-nucleotidase (dGMP), EC 3.1.3.89
   DGMP + H2O → Deoxyguanosine + Phosphate  (cytosol)
   Genes: WP_051417219.1

79. Ribonucleoside-diphosphate reductase (UDP), EC 1.17.4.1
   Reduced thioredoxin + UDP → DUDP + H2O + Oxidized thioredoxin  (cytosol)
   Genes: WP_026763532.1 or WP_026765077.1

80. Ribonucleoside triphosphate reductase  ATP, EC 1.17.4.2
   ATP + Reduced thioredoxin → DATP + H2O + Oxidized thioredoxin  (cytosol)
   Genes: WP_026763013.1

81. Ribonucleoside triphosphate reductase  GTP, EC 1.17.4.2
   GTP + Reduced thioredoxin → DGTP + H2O + Oxidized thioredoxin  (cytosol)
   Genes: WP_026763013.1

Genes: WP_051417420.1, WP_026751050.1, WP_026764129.1, WP_026764539.1, WP_026764662.1, WP_026750750.1, WP_026750892.1, WP_026751440.1, WP_026763112.1, WP_026764487.1, WP_026763178.1, WP_026763055.1, WP_026763469.1, WP_026763146.1, WP_026763168.1, WP_026764111.1, WP_026764417.1, WP_026764649.1, WP_026764814.1, WP_026763791.1, WP_026764036.1, WP_026763895.1, WP_026763591.1, WP_026764544.1, WP_026764737.1, WP_051417219.1, WP_051417220.1, WP_037351492.1, WP_026764241.1, WP_051417123.1, WP_037351679.1, WP_026763532.1, WP_026765077.1, WP_026763013.1, WP_026763029.1, WP_026764695.1, WP_026763417.1, WP_026763582.1, WP_026764234.1